Model Exported from COBRA Toolbox (anvasquezre/cobrapy_pipeline): Membrane Lipid Metabolism
Organism: an organism or community that the file does not name
3 reactions.
The model file names no subsystems; reactions are grouped by the subsystem or pathway that their identifiers have in BiGG, VMH, KEGG or MetaCyc, so a group may be only a fragment of its pathway.

reaction | equation | compartment | EC | gene rule | PMID
Acetyl-CoA C-acetyltransferase | 2 Acetyl-CoA <=> Acetoacetyl-CoA + CoA | cytoplasm | 2.3.1.9 | - | -
3-hydroxyacyl-CoA dehydrogenase | (S)-3-Hydroxybutanoyl-CoA + NAD+ <=> Acetoacetyl-CoA + H+ + NADH | cytoplasm | 1.1.1.211 | - | -
3-hydroxyacyl-CoA dehydratase (3-hydroxybutanoyl-CoA) | (S)-3-Hydroxybutanoyl-CoA <=> Crotonyl-CoA + H2O | cytoplasm | 4.2.1.150 | - | -